Exchange and demand reactions in an organism or community that the file does not name
Subsystem of B2M13 (sirno/niche_expansion_data), a genome-scale metabolic model of an organism or community that the file does not name. It holds 272 reactions.

Boundary reactions, extracellular space, both ways: (S)-Propane-1,2-diol; D-Glucose; H2O; 2',3'-Cyclic AMP; 2',3'-Cyclic CMP; 2',3'-Cyclic GMP; 2',3'-Cyclic UMP; H+; 2 Hydroxymethyl phenol; 2-Phosphoglycolate; L-Leucine; 3'-AMP; 3'-cmp; 3'-GMP; 3 Hydroxyphenylacetic acid; 3-Methylbutanoic acid; L-alanine-D-glutamate-meso-2,6-diaminoheptanedioate; 3'-UMP; 4-Hydroxybenzoate; 4-Hydroxyphenylacetaldehyde; L-Alanine; 4-Hydroxy-L-threonine; Chloride; L-alanine-D-glutamate-meso-2,6-diaminoheptanedioate-D-alanine; 5-Dehydro-D-gluconate; Dextrin; L-Arabinose; 4-Aminobutanoate; Acetoacetate; Acetaldehyde; N-Acetyl-D-galactosamine 1-phosphate; N-Acetyl-D-glucosamine 1-phosphate; N-Acetyl-D-glucosamine; Acetate; Choline; N-Acetylmuramate; Phosphate; O-Acetyl-L-serine; R Acetoin; Adenosine; Inosine; Ammonium; Adenine; Agmatine; L-Malate; D-Alanyl-D-alanine; L-Asparagine; L-Cysteine; D-Alanine; L-Glutamine; Glycine; L-Serine; L-Threonine; L-Arginine; Allantoin; AMP; Cys-Gly; Maltose; Maltotriose; N-Acetyl-D-glucosamine(anhydrous)N-Acetylmuramic acid; D Arabinose; Fe3+; L-Lysine; Ornithine; L-Aspartate; Arsenite; Arsenate; Potassium; L-Proline; Cellobiose; Methanol; Butanesulfonate; Butyrate (n-C4:0); Benzyl alcohol; Calcium; Choline sulfate; N,N'-diacetylchitobiose; Citrate; Magnesium; Mn2+; Co2+; Zinc; Succinate; Formate; Cold adapted KDO(2)-lipid (A); Oxalate; CMP; CO2; Core oligosaccharide lipid A; L-Carnitine; Cytosine; Cu2+; Cyanate; O2; D-Cysteine; L-Glutamate; Cytidine; Diacetyl; Deoxyadenosine; Deoxyinosine; DAMP; Decanoate (n-C10:0); DCMP; Deoxycytidine; Dodecanoate (n-C12:0); 2-Dehydro-3-deoxy-D-gluconate; DGMP; Deoxyguanosine; DIMP; D-Lactate; Dimethyl sulfide; Dimethyl sulfoxide; D-Serine; DTMP; DUMP; Deoxyuridine; Phosphoethanolamine KDO(2)-lipid (A); D-Galacturonate; Hexadecanoate (n-C16:0); Hexadecenoate (n-C16:1); Octadecanoate (n-C18:0); Octadecenoate (n-C18:1); Tetradecanoate (n-C14:0); Ethanolamine; Ethanol; H2; Formaldehyde; Fe2+; Fe(III)dicitrate; Fe(III)hydroxamate; Fe(III)hydoxamate, unloaded; Ferrichrome; Ferrichrome minus Fe(III); Enterochelin; Fe-enterobactin; Ferroxamine; Ferroxamine minus Fe(3); D-Fructose; D-Fructuronate; Fumarate; D-Glucose 1-phosphate; Sn-Glycero-3-phosphocholine; Sn-Glycero-3-phosphoethanolamine; Glycerophosphoglycerol; Sn-Glycero-3-phospho-1-inositol; Glycerophosphoserine; Alpha-D-Galactose 1-phosphate; D-Galactose; Beta D-Galactose; D-Galactonate.
Boundary reactions, extracellular space, both ways: D-Glucosamine; Reduced glutathione; D-Gluconate; D-Glucarate; D-Glucuronate 1-phosphate; D-Glucuronate; Beta-1,3/1,4-glucan (Barley, n=6, Glc beta1->3,4 Glc); Beta-1,3/1,4-glucan (Barley, n=4, Glc beta1->3,4 Glc); Glycerol 3-phosphate; D-Glyceraldehyde; Glycine betaine; Glycerol 2-phosphate; Glycolate; Glycerol; GMP; Guanosine; Hydrogen peroxide; Guanine; Hydrogen sulfide; Protoheme; Hexanesulfonate; L-Histidine; L-Homoserine; 4-Hydroxyphenylacetate; Hypoxanthine; Hexanoate (n-C6:0); Taurine; L-Idonate; L-Isoleucine; IMP; Indole; Myo-Inositol; KDO(2)-lipid IV(A); Lactose; L-alanine-D-glutamate; L-alanine-L-glutamate; KDO(2)-lipid (A); L-Lactate; Laminaribiose; Maltoheptaose; Maltohexaose; Maltopentaose; Maltotetraose; D-Mannose 6-phosphate; D-Mannose; Melibiose; L-Methionine; L Methionine S oxide; S-Methyl-L-methionine; D-Mannitol; Molybdate; Undecaprenyl diphosphate; Nitrous oxide; Nicotinate; NMN; Nitrite; UMP; Nitrate; Nitric oxide; Uridine; Oxaloacetate; Octanoate (n-C8:0); Phenylacetaldehyde; Phenylacetic acid; Phthiocerol dimycocerosate A (Mtb); (R)-Pantothenate; Propionate (n-C3:0); L-Prolinylglycine; Putrescine; Pyridoxamine; Pyridoxine; Pyruvate; Quinate; UDPglucose; Sulfate; L-Tyrosine; L-Valine; Raffinose; Spermidine; UDPgalactose; Urea; D-Ribose; Salmochelin-S4-Fe-III; Salmochelin-S4; Salicin; Sulfite; Sulfur; Sucrose; D-tartrate; Tetrathionate; Thiamin; Thymidine; Trimethylamine; Trimethylamine N-oxide; Toluene; Trehalose; Thiosulfate; Tetradecenoate (n-C14:1); Tyramine; UDP-N-acetyl-D-glucosamine; Undecaprenyl phosphate; UDP-N-acetyl-D-galactosamine; UDP-D-glucuronate; Uracil; Vanillate; Xanthine; Xanthosine 5'-phosphate; Xanthosine; Xylan (4 backbone units, 1 glcur side chain); Xylotriose; D-Xylose; Xylobiose; L-Xylulose.
Boundary reactions, cytosol, leaves the system: 2-Octaprenyl-6-hydroxyphenol; P-Cresol; 4-Hydroxy-benzyl alcohol; 5'-deoxyribose; Bis-molybdopterin guanine dinucleotide; Heme O; 4-hydroxy-5-methyl-3(2H)-furanone; Lipoate (protein bound); Siroheme.